AGORA2 Escherichia coli EC1870: Phenylpropanoid biosynthesis
Organism: Escherichia coli EC1870
4 reactions and 2 genes.

- Coniferaldehyde + Water + Nicotinamide adenine dinucleotide phosphate <-> Ferulate + 2 proton + Nicotinamide adenine dinucleotide phosphate - reduced in the cytosol. Coniferyl aldehyde:NADP oxidoreductase, encoded by BE41_RS08265 or WP_001299679.1.
- Coniferaldehyde + Water + Nicotinamide adenine dinucleotide <-> Ferulate + 2 proton + Nicotinamide adenine dinucleotide - reduced in the cytosol. Coniferyl aldehyde:NAD oxidoreductase, encoded by BE41_RS08265 or WP_001299679.1.
- Water + Nicotinamide adenine dinucleotide phosphate + Sinapaldehyde <-> 2 proton + Nicotinamide adenine dinucleotide phosphate - reduced + Sinapate in the cytosol. sinapoyl aldehyde:NADP oxidoreductase, encoded by WP_001299679.1 or BE41_RS08265.
- Water + Nicotinamide adenine dinucleotide + Sinapaldehyde <-> 2 proton + Nicotinamide adenine dinucleotide - reduced + Sinapate in the cytosol. sinapoyl aldehyde:NAD oxidoreductase, encoded by BE41_RS08265 or WP_001299679.1.